Bile acid metabolism in Marvinbryantia formatexigens
Subsystem of Marvinbryantia_formatexigens_I_52_DSM_14469 (TobyL98/RP2_gutFBA), a genome-scale metabolic model of Marvinbryantia formatexigens. It holds 4 reactions and 1 gene.

1. Glycochenodeoxycholate hydrolysis by bile salt hydrolase (EC 3.5.1.24) (GCDCHOLBHSe)
   H2O + glycochenodeoxycholate → H+ + chenodeoxycholate + Glycine  (extracellular space)
   Genes: 478749.5.peg.2764

2. Glycocholate hydrolysis by bile salt hydrolase (EC 3.5.1.24) (GCHOLBHSe)
   H2O + glycocholate → H+ + Cholate + Glycine  (extracellular space)
   Genes: 478749.5.peg.2764

3. Taurochenodeoxycholate hydrolysis by bile salt hydrolase (EC 3.5.1.24, EC 3.5.1.74) (TCDCHOLBHSe)
   H2O + taurochenodeoxycholate → H+ + chenodeoxycholate + Taurine  (extracellular space)
   Genes: 478749.5.peg.2764

4. Taurocholate hydrolysis by bile salt hydrolase (EC 3.5.1.24) (TCHOLBHSe)
   H2O + taurocholate → H+ + Cholate + Taurine  (extracellular space)
   Genes: 478749.5.peg.2764